Pentose phosphate pathway - Micromonospora sp. L5
KEGG pathway mil00030
Organism: Micromonospora sp. L5 (Prokaryotes > Bacteria > Actinomycetota > Micromonospora)
Projected from a reference pathway through KEGG orthologs, so not all of it need apply to this organism.
Class: Metabolism > Carbohydrate metabolism

The pentose phosphate pathway is a process of glucose turnover that produces NADPH as reducing equivalents and pentoses as essential parts of nucleotides. There are two different phases in the pathway. One is irreversible oxidative phase in which glucose-6P is converted to ribulose-5P by oxidative decarboxylation, and NADPH is generated. The other is reversible non-oxidative phase in which phosphorylated sugars are interconverted to generate xylulose-5P, ribulose-5P, and ribose-5P. Phosphoribosyl pyrophosphate (PRPP) formed from ribose-5P is an activated compound used in the biosynthesis of histidine and purine/pyrimidine nucleotides. This pathway map also shows the Entner-Doudoroff pathway where 6-P-gluconate is dehydrated and then cleaved into pyruvate and glyceraldehyde-3P.

Pentose phosphate pathway (Pentose phosphate cycle) (module M00004, complete in this genome):
1) beta-D-Glucose 6-phosphate => D-Glucono-1,5-lactone 6-phosphate. beta-D-Glucose 6-phosphate + NADP+ <=> D-Glucono-1,5-lactone 6-phosphate + NADPH + H+ (R02736, EC 1.1.1.363, 1.1.1.49). Catalysed by glucose-6-phosphate 1-dehydrogenase: ML5_3973. Alternatively: beta-D-Glucose 6-phosphate + NAD+ <=> D-Glucono-1,5-lactone 6-phosphate + NADH + H+ (R10907, EC 1.1.1.363). Catalysed by glucose-6-phosphate 1-dehydrogenase: ML5_3973.
2) D-Glucono-1,5-lactone 6-phosphate => 6-Phospho-D-gluconate. D-Glucono-1,5-lactone 6-phosphate + H2O <=> 6-Phospho-D-gluconate (R02035, EC 3.1.1.31). Catalysed by 6-phosphogluconolactonase: ML5_3971; 6-phosphogluconolactonase: ML5_3255.
3) 6-Phospho-D-gluconate => D-Ribulose 5-phosphate. 6-Phospho-D-gluconate + NADP+ <=> D-Ribulose 5-phosphate + CO2 + NADPH + H+ (R01528, EC 1.1.1.44). Catalysed by 6-phosphogluconate dehydrogenase: ML5_0003, ML5_3464. Alternatively: 6-Phospho-D-gluconate + NAD+ <=> D-Ribulose 5-phosphate + CO2 + NADH + H+ (R10221, EC 1.1.1.343). Catalysed by 6-phosphogluconate dehydrogenase: ML5_0003, ML5_3464.
4) D-Ribulose 5-phosphate <=> D-Xylulose 5-phosphate (R01529, EC 5.1.3.1). Catalysed by ribulose-phosphate 3-epimerase: ML5_2466.
5) From the product of step 3: D-Ribulose 5-phosphate <=> D-Ribose 5-phosphate. D-Ribose 5-phosphate <=> D-Ribulose 5-phosphate (R01056, EC 5.3.1.6). Catalysed by ribose 5-phosphate isomerase B: ML5_3370.
6) D-Ribose 5-phosphate + D-Xylulose 5-phosphate <=> Sedoheptulose 7-phosphate + D-Glyceraldehyde 3-phosphate. Sedoheptulose 7-phosphate + D-Glyceraldehyde 3-phosphate <=> D-Ribose 5-phosphate + D-Xylulose 5-phosphate (R01641, EC 2.2.1.1). Catalysed by transketolase: ML5_3976, ML5_5095, ML5_6122.
7) Sedoheptulose 7-phosphate + D-Glyceraldehyde 3-phosphate <=> D-Erythrose 4-phosphate + D-Fructose 6-phosphate (R08575, EC 2.2.1.2). Catalysed by transaldolase: ML5_3975.
8) D-Erythrose 4-phosphate + D-Xylulose 5-phosphate <=> D-Fructose 6-phosphate + D-Glyceraldehyde 3-phosphate. D-Fructose 6-phosphate + D-Glyceraldehyde 3-phosphate <=> D-Erythrose 4-phosphate + D-Xylulose 5-phosphate (R01067, EC 2.2.1.1). Catalysed by transketolase: ML5_3976, ML5_5095, ML5_6122.
9) D-Fructose 6-phosphate <=> alpha-D-Glucose 6-phosphate. alpha-D-Glucose 6-phosphate <=> D-Fructose 6-phosphate (R13199, EC 5.3.1.9). Catalysed by glucose-6-phosphate isomerase: ML5_3974, ML5_4804.
10) alpha-D-Glucose 6-phosphate <=> beta-D-Glucose 6-phosphate (R02739, EC 5.3.1.9). Catalysed by glucose-6-phosphate isomerase: ML5_3974, ML5_4804.

Formaldehyde assimilation, ribulose monophosphate pathway (module M00345, partly present):
1) D-Ribulose 5-phosphate + Formaldehyde <=> D-arabino-Hex-3-ulose 6-phosphate. Reaction R05338. No gene is listed for this step.
2) D-arabino-Hex-3-ulose 6-phosphate <=> D-Fructose 6-phosphate. Reaction R05339. No gene is listed for this step.
3) D-Fructose 6-phosphate => D-Fructose 1,6-bisphosphate. ATP + D-Fructose 6-phosphate <=> ADP + D-Fructose 1,6-bisphosphate (R00756, EC 2.7.1.11). Catalysed by ATP-dependent phosphofructokinase / diphosphate-dependent phosphofructokinase: ML5_3770.
4) D-Fructose 1,6-bisphosphate <=> D-Glyceraldehyde 3-phosphate. D-Fructose 1,6-bisphosphate <=> Glycerone phosphate + D-Glyceraldehyde 3-phosphate (R01068, EC 4.1.2.13). Catalysed by fructose-bisphosphate aldolase, class II: ML5_0170.

Further reactions:
- 2-Dehydro-3-deoxy-6-phospho-D-gluconate <=> D-Glyceraldehyde 3-phosphate + Pyruvate (R05605, EC 4.1.2.14). Catalysed by 2-dehydro-3-deoxyphosphogluconate aldolase / (4S)-4-hydroxy-2-oxoglutarate aldolase: ML5_4857.
- D-Ribose 5-phosphate <=> 5-Phospho-alpha-D-ribose 1-diphosphate. ATP + D-Ribose 5-phosphate <=> AMP + 5-Phospho-alpha-D-ribose 1-diphosphate (R01049, EC 2.7.6.1). Catalysed by ribose-phosphate pyrophosphokinase: ML5_0996, ML5_3022.
- 2-Dehydro-3-deoxy-D-gluconate => 2-Dehydro-3-deoxy-6-phospho-D-gluconate. ATP + 2-Dehydro-3-deoxy-D-gluconate <=> ADP + 2-Dehydro-3-deoxy-6-phospho-D-gluconate (R01541, EC 2.7.1.45). Catalysed by 2-dehydro-3-deoxygluconokinase: ML5_4856.
- D-Xylulose 5-phosphate => D-Glyceraldehyde 3-phosphate. D-Xylulose 5-phosphate + Orthophosphate <=> Acetyl phosphate + D-Glyceraldehyde 3-phosphate + H2O (R01621, EC 4.1.2.9). Catalysed by xylulose-5-phosphate/fructose-6-phosphate phosphoketolase: ML5_1956.
- D-Fructose 6-phosphate <=> D-Fructose 1,6-bisphosphate. Diphosphate + D-Fructose 6-phosphate <=> Orthophosphate + D-Fructose 1,6-bisphosphate (R00764, EC 2.7.1.90). Catalysed by ATP-dependent phosphofructokinase / diphosphate-dependent phosphofructokinase: ML5_3770.
- D-Fructose 1,6-bisphosphate => D-Fructose 6-phosphate. D-Fructose 1,6-bisphosphate + H2O <=> D-Fructose 6-phosphate + Orthophosphate (R00762, EC 3.1.3.11). Catalysed by fructose-1,6-bisphosphatase II: ML5_1113.
- alpha-D-Glucose 6-phosphate <=> beta-D-Fructose 6-phosphate (R02740, EC 5.3.1.9). Catalysed by glucose-6-phosphate isomerase: ML5_3974, ML5_4804.
- D-Gluconic acid => 6-Phospho-D-gluconate. ATP + D-Gluconic acid <=> ADP + 6-Phospho-D-gluconate (R01737, EC 2.7.1.12). Catalysed by gluconokinase: ML5_1317, ML5_4131.
- D-Ribose <=> D-Ribose 5-phosphate. ATP + D-Ribose <=> ADP + D-Ribose 5-phosphate (R01051, EC 2.7.1.15). Catalysed by ribokinase: ML5_1496.
- alpha-D-Ribose 1-phosphate <=> D-Ribose 5-phosphate (R01057, EC 5.4.2.2). Catalysed by phosphoglucomutase: ML5_2218.
- 2-Deoxy-D-ribose 5-phosphate <=> D-Glyceraldehyde 3-phosphate. 2-Deoxy-D-ribose 5-phosphate <=> D-Glyceraldehyde 3-phosphate + Acetaldehyde (R01066, EC 4.1.2.4). Catalysed by deoxyribose-phosphate aldolase: ML5_1048.
- Deoxyribose <=> 2-Deoxy-D-ribose 5-phosphate. 2-Deoxy-D-ribose 5-phosphate + ADP <=> Deoxyribose + ATP (R02750, EC 2.7.1.15). Catalysed by ribokinase: ML5_1496.

Other genes on the map:
- ML5_2933: Alcohol dehydrogenase GroES domain protein [K22969; EC 1.1.1.47]

Compounds on the reference map, across all species:
Pyruvate; D-Glucose; D-Fructose 6-phosphate; D-Ribose 5-phosphate; D-Glyceraldehyde 3-phosphate; 5-Phospho-alpha-D-ribose 1-diphosphate; D-Ribose; 3-Phospho-D-glycerate; D-Glucono-1,5-lactone; D-Ribulose 5-phosphate; 2-Dehydro-3-deoxy-D-gluconate; beta-D-Glucose; D-Xylulose 5-phosphate; D-Gluconic acid; D-Glycerate; D-Erythrose 4-phosphate; 6-Phospho-D-gluconate; D-Fructose 1,6-bisphosphate; D-Glyceraldehyde; alpha-D-Ribose 1-phosphate; 2-Phospho-D-glycerate; alpha-D-Glucose 6-phosphate; 2-Deoxy-D-ribose 1-phosphate; 2-Deoxy-D-ribose 5-phosphate; D-Ribose 1,5-bisphosphate; beta-D-Glucose 6-phosphate; D-Ribulose 1,5-bisphosphate; 6-Phospho-2-dehydro-D-gluconate; D-Glucono-1,5-lactone 6-phosphate; Deoxyribose; Sedoheptulose; 2-Amino-2-deoxy-D-gluconate; 2-Dehydro-3-deoxy-6-phospho-D-gluconate; Sedoheptulose 7-phosphate; D-arabino-Hex-3-ulose 6-phosphate; 2-Keto-D-gluconic acid; D-Glucosaminate-6-phosphate

Modules complete in this genome:
- Glucuronate degradation, glucuronate => pyruvate + glyceraldehyde-3P (M00061)
- Pentose phosphate pathway (Pentose phosphate cycle) (M00004)
- PRPP biosynthesis, ribose-5P => PRPP (M00005)
- Pentose phosphate pathway, oxidative phase, glucose-6P => ribulose-5P (M00006)
- Pentose phosphate pathway, non-oxidative phase, fructose-6P => ribose-5P (M00007)

Related pathways:
- Glycolysis / Gluconeogenesis; Pentose and glucuronate interconversions; Galactose metabolism; Purine metabolism; Pyrimidine metabolism; Histidine metabolism; Glyoxylate and dicarboxylate metabolism; Vitamin B6 metabolism
